# Cardiolipin Biosynthesis CL(18:0/18:2(9Z,12Z)/18:4(6Z,9Z,12Z,15Z)/18:2(9Z,12Z)) (SMP0650131)

Organism: Rattus norvegicus
Category: Metabolite Pathway / Metabolic

## Description
Cardiolipin (CL) is an important component of the inner mitochondrial membrane where it constitutes about 20% of the total lipid composition. It is essential for the optimal function of numerous enzymes that are involved in mitochondrial energy metabolism (Wikipedia). Cardiolipin biosynthesis occurs mainly in the mitochondria, but there also exists an alternative synthesis route for CDP-diacylglycerol that takes place in the endoplasmic reticulum. This second route may supplement this pathway. All membrane-localized enzymes are coloured dark green in the image. First, dihydroxyacetone phosphate (or glycerone phosphate) from glycolysis is used by the cytosolic enzyme glycerol-3-phosphate dehydrogenase [NAD(+)] to synthesize sn-glycerol 3-phosphate. Second, the mitochondrial outer membrane enzyme glycerol-3-phosphate acyltransferase esterifies an acyl-group to the sn-1 position of sn-glycerol 3-phosphate to form 1-acyl-sn-glycerol 3-phosphate (lysophosphatidic acid or LPA). Third, the enzyme 1-acyl-sn-glycerol-3-phosphate acyltransferase converts LPA into phosphatidic acid (PA or 1,2-diacyl-sn-glycerol 3-phosphate) by esterifying an acyl-group to the sn-2 position of the glycerol backbone. PA is then transferred to the inner mitochondrial membrane to continue cardiolipin synthesis. Fourth, magnesium-dependent phosphatidate cytidylyltransferase catalyzes the conversion of PA into CDP-diacylglycerol. Fifth, CDP-diacylglycerol--glycerol-3-phosphate 3-phosphatidyltransferase synthesizes phosphatidylglycerophosphate (PGP). Sixth, phosphatidylglycerophosphatase and protein-tyrosine phosphatase dephosphorylates PGP to form phosphatidylglycerol (PG). Last, cardiolipin synthase catalyzes the synthesis of cardiolipin by transferring a phosphatidyl group from a second CDP-diacylglycerol to PG. It requires a divalent metal cation cofactor.